Model Exported from COBRA Toolbox (emilpaulitz/PCM): MetaCyc:S-adenosyl-L-methionine salvage II
Organism: an organism or community that the file does not name
3 reactions and 1 gene.

1. S-adenosyl-L-homocysteine hydrolase (R00192), EC 3.13.2.1
   H2O, water + Adenosylhomocysteine + 0.448643 prot_standard -> Adenosine + Homocysteine  (chloroplast)
   Rhea 21708, 21709; KEGG R00192; MetaNetX MNXR190611
   Note: Evidence and GPR from Uniprot or BRENDA

2. 5-Methyltetrahydropteroyltri-L-glutamate:L-homocysteine S-methyltransferase (R04405), EC 2.1.1.14
   5-Methyltetrahydropteroyltri-L-glutamate + Homocysteine + 35.1426 prot_G01270 -> L-Methionine + Tetrahydropteroyltri-L-glutamate  (chloroplast)
   Genes: ATCol_0_5G27810
   Rhea 21196, 21197; KEGG R04405; MetaNetX MNXR145603

3. ATP:L-methionine S-adenosyltransferase (R00177), EC 2.5.1.6
   H2O, water + Adenosine 5-triphosphate + L-Methionine + 0.448643 prot_standard -> Orthophosphate + Diphosphate, Pyrophosphate + S-Adenosylmethionine  (chloroplast)
   Rhea 21080, 21081; KEGG R00177; MetaNetX MNXR198486
   Note: Evidence and GPR from Uniprot or BRENDA